Carbon metabolism - Filifactor alocis
KEGG pathway faa01200
Organism: Filifactor alocis (Prokaryotes > Bacteria > Clostridia > Filifactor)
The steps and any description are KEGG's general ones. This genome's genes are matched to them by orthology.
Only part of this genome's gene assignments is listed here.
Class: Pathway map

[Glycolysis, core module involving three-carbon compounds (module M00002, complete in this genome)]
Step 1: Glycerone phosphate <=> D-Glyceraldehyde 3-phosphate. D-Glyceraldehyde 3-phosphate <=> Glycerone phosphate (R01015, EC 5.3.1.1). Catalysed by triosephosphate isomerase (TIM): tpiA (HMPREF0389_00565).
Step 2: D-Glyceraldehyde 3-phosphate <=> 3-Phospho-D-glyceroyl phosphate. D-Glyceraldehyde 3-phosphate + Orthophosphate + NAD+ <=> 3-Phospho-D-glyceroyl phosphate + NADH + H+ (R01061, EC 1.2.1.12). Catalysed by glyceraldehyde 3-phosphate dehydrogenase (phosphorylating): gap (HMPREF0389_00567).
Step 3: 3-Phospho-D-glyceroyl phosphate <=> 3-Phospho-D-glycerate. ATP + 3-Phospho-D-glycerate <=> ADP + 3-Phospho-D-glyceroyl phosphate (R01512, EC 2.7.2.3). Catalysed by phosphoglycerate kinase: pgk (HMPREF0389_00566).
Step 4: 3-Phospho-D-glycerate <=> 2-Phospho-D-glycerate. 2-Phospho-D-glycerate <=> 3-Phospho-D-glycerate (R01518, EC 5.4.2.11). Catalysed by 2,3-bisphosphoglycerate-dependent phosphoglycerate mutase: HMPREF0389_01582.
Step 5: 2-Phospho-D-glycerate <=> Phosphoenolpyruvate. 2-Phospho-D-glycerate <=> Phosphoenolpyruvate + H2O (R00658, EC 4.2.1.11). Catalysed by enolase 1/2/3: eno (HMPREF0389_00564).
Step 6: Phosphoenolpyruvate => Pyruvate. ATP + Pyruvate <=> ADP + Phosphoenolpyruvate (R00200, EC 2.7.1.40). Catalysed by pyruvate kinase: pyk (HMPREF0389_00387).

[Cysteine biosynthesis, serine => cysteine (module M00021, complete in this genome)]
Step 1: L-Serine => O-Acetyl-L-serine. L-Serine + Acetyl-CoA <=> O-Acetyl-L-serine + CoA (R00586, EC 2.3.1.30). Catalysed by serine O-acetyltransferase: cysE (HMPREF0389_00734).
Step 2: O-Acetyl-L-serine + Hydrogen sulfide => L-Cysteine. O-Acetyl-L-serine + Hydrogen sulfide <=> L-Cysteine + Acetate (R00897, EC 2.5.1.47). Catalysed by cysteine synthase: cysK (HMPREF0389_00735).

[Phosphate acetyltransferase-acetate kinase pathway, acetyl-CoA => acetate (module M00579, complete in this genome)]
Step 1: Acetyl-CoA <=> Acetyl phosphate. Acetyl-CoA + Orthophosphate <=> CoA + Acetyl phosphate (R00230, EC 2.3.1.8). Catalysed by phosphate acetyltransferase: pta (HMPREF0389_00940).
Step 2: Acetyl phosphate <=> Acetate. ATP + Acetate <=> ADP + Acetyl phosphate (R00315, EC 2.7.2.1). Catalysed by acetate kinase: ackA (HMPREF0389_01658), ackA (HMPREF0389_01707).

[Reductive pentose phosphate cycle (Calvin cycle) (module M00165, partly present)]
Step 1: CO2 + D-Ribulose 1,5-bisphosphate => 3-Phospho-D-glycerate. Reaction R00024.
Step 2: 3-Phospho-D-glycerate <=> 3-Phospho-D-glyceroyl phosphate. Reaction R01512 (pgk), as in step 3 of module M00002.
Step 3: 3-Phospho-D-glyceroyl phosphate <=> D-Glyceraldehyde 3-phosphate. Reaction R01061 (gap), as in step 2 of module M00002.
Step 4: D-Glyceraldehyde 3-phosphate <=> Glycerone phosphate. Reaction R01015 (tpiA), as in step 1 of module M00002.
Step 5: D-Glyceraldehyde 3-phosphate + Glycerone phosphate <=> D-Fructose 1,6-bisphosphate. D-Fructose 1,6-bisphosphate <=> Glycerone phosphate + D-Glyceraldehyde 3-phosphate (R01068, EC 4.1.2.13). Catalysed by fructose-bisphosphate aldolase, class I: HMPREF0389_00042.
Step 6: D-Fructose 1,6-bisphosphate => D-Fructose 6-phosphate. D-Fructose 1,6-bisphosphate + H2O <=> D-Fructose 6-phosphate + Orthophosphate (R00762, EC 3.1.3.11). Catalysed by fructose-1,6-bisphosphatase II: glpX (HMPREF0389_01583).
Step 7: D-Fructose 6-phosphate + D-Glyceraldehyde 3-phosphate <=> D-Erythrose 4-phosphate + D-Xylulose 5-phosphate (R01067, EC 2.2.1.1). Catalysed by transketolase: HMPREF0389_01123, HMPREF0389_01124.
Step 8: D-Erythrose 4-phosphate + Glycerone phosphate => Sedoheptulose 1,7-bisphosphate. Sedoheptulose 1,7-bisphosphate <=> Glycerone phosphate + D-Erythrose 4-phosphate (R01829, EC 4.1.2.13). Catalysed by fructose-bisphosphate aldolase, class I: HMPREF0389_00042.
Step 9: From the product of step 7: D-Erythrose 4-phosphate + D-Fructose 6-phosphate <=> Sedoheptulose 7-phosphate + D-Glyceraldehyde 3-phosphate. Reaction R08575.
Step 10: From the product of step 8: Sedoheptulose 1,7-bisphosphate => Sedoheptulose 7-phosphate. Reaction R01845.
Step 11: Sedoheptulose 7-phosphate + D-Glyceraldehyde 3-phosphate <=> D-Ribose 5-phosphate + D-Xylulose 5-phosphate (R01641, EC 2.2.1.1). Catalysed by transketolase: HMPREF0389_01123, HMPREF0389_01124.
Step 12: D-Ribose 5-phosphate <=> D-Ribulose 5-phosphate (R01056, EC 5.3.1.6). Catalysed by ribose 5-phosphate isomerase B: rpiB (HMPREF0389_00434).
Step 13: From the product of step 11: D-Xylulose 5-phosphate <=> D-Ribulose 5-phosphate. D-Ribulose 5-phosphate <=> D-Xylulose 5-phosphate (R01529, EC 5.1.3.1). Catalysed by ribulose-phosphate 3-epimerase: rpe (HMPREF0389_00439).
Step 14: D-Ribulose 5-phosphate => D-Ribulose 1,5-bisphosphate. Reaction R01523.

[Further reactions]
  Acetyl-CoA => Malonyl-CoA. ATP + Acetyl-CoA + HCO3- <=> ADP + Orthophosphate + Malonyl-CoA (R00742, EC 6.4.1.2). Catalysed by acetyl-CoA carboxylase, biotin carboxylase subunit: accC (HMPREF0389_00937); acetyl-CoA carboxylase carboxyl transferase subunit alpha: accA (HMPREF0389_00935); acetyl-CoA carboxylase biotin carboxyl carrier protein: accB (HMPREF0389_00938).
  Crotonoyl-CoA <=> (S)-3-Hydroxybutanoyl-CoA. (S)-3-Hydroxybutanoyl-CoA <=> Crotonoyl-CoA + H2O (R03026, EC 4.2.1.150). Catalysed by short-chain-enoyl-CoA hydratase: crt (HMPREF0389_00747).
  Acetoacetyl-CoA <=> Acetyl-CoA. 2 Acetyl-CoA <=> CoA + Acetoacetyl-CoA (R00238, EC 2.3.1.9). Catalysed by acetyl-CoA C-acetyltransferase: HMPREF0389_00745.
  Acetyl-CoA <=> Pyruvate. 2 Reduced ferredoxin + Acetyl-CoA + CO2 + 2 H+ <=> 2 Oxidized ferredoxin + Pyruvate + CoA (R01196, EC 1.2.7.1). Catalysed by pyruvate-ferredoxin/flavodoxin oxidoreductase: nifJ (HMPREF0389_01687).
  Pyruvate => Phosphoenolpyruvate. ATP + Pyruvate + H2O <=> AMP + Phosphoenolpyruvate + Orthophosphate (R00199, EC 2.7.9.2). Catalysed by pyruvate, water dikinase: HMPREF0389_00002.
  (R)-3-Hydroxybutanoyl-CoA <=> Crotonoyl-CoA. (R)-3-Hydroxybutanoyl-CoA <=> Crotonoyl-CoA + H2O (R03027, EC 4.2.1.55). Catalysed by 3-hydroxybutyryl-CoA dehydratase: HMPREF0389_01599.
  Acetyl-CoA <=> Pyruvate. Pyruvate + CoA + Oxidized flavodoxin <=> Acetyl-CoA + CO2 + Reduced flavodoxin (R10866, EC 1.2.8.1). Catalysed by pyruvate-ferredoxin/flavodoxin oxidoreductase: nifJ.
  Pyruvate => Phosphoenolpyruvate. ATP + Pyruvate + Orthophosphate <=> AMP + Phosphoenolpyruvate + Diphosphate (R00206, EC 2.7.9.1). Catalysed by pyruvate, orthophosphate dikinase: ppdK (HMPREF0389_00680).
  Pyruvate => Oxaloacetate. ATP + Pyruvate + HCO3- <=> ADP + Orthophosphate + Oxaloacetate (R00344, EC 6.4.1.1). Catalysed by pyruvate carboxylase: pyc (HMPREF0389_00473).
  D-Fructose 6-phosphate => D-Fructose 1,6-bisphosphate. ATP + D-Fructose 6-phosphate <=> ADP + D-Fructose 1,6-bisphosphate (R00756, EC 2.7.1.11). Catalysed by 6-phosphofructokinase 1: pfkA (HMPREF0389_00386).
  Glycine => L-Serine. 5,10-Methylenetetrahydrofolate + Glycine + H2O <=> Tetrahydrofolate + L-Serine (R00945, EC 2.1.2.1). Catalysed by glycine hydroxymethyltransferase: glyA (HMPREF0389_00429).
  Formate + Tetrahydrofolate => 10-Formyltetrahydrofolate. Tetrahydrofolate + Formate + ATP <=> ADP + Orthophosphate + 10-Formyltetrahydrofolate (R00943, EC 6.3.4.3). Catalysed by formate--tetrahydrofolate ligase: fhs (HMPREF0389_01605).
  10-Formyltetrahydrofolate => 5,10-Methenyltetrahydrofolate. 5,10-Methenyltetrahydrofolate + H2O <=> 10-Formyltetrahydrofolate + H+ (R01655, EC 3.5.4.9). Catalysed by methylenetetrahydrofolate dehydrogenase (NADP+) / methenyltetrahydrofolate cyclohydrolase: folD (HMPREF0389_01173); methenyltetrahydrofolate cyclohydrolase: HMPREF0389_01607.
  5,10-Methenyltetrahydrofolate => 5,10-Methylenetetrahydrofolate. 5,10-Methylenetetrahydrofolate + NADP+ <=> 5,10-Methenyltetrahydrofolate + NADPH (R01220, EC 1.5.1.5). Catalysed by methylenetetrahydrofolate dehydrogenase (NADP+) / methenyltetrahydrofolate cyclohydrolase: folD.
  Propanoyl-CoA => Propenoyl-CoA. Electron-transferring flavoprotein + Propanoyl-CoA <=> Reduced electron-transferring flavoprotein + Propenoyl-CoA (R04432, EC 1.3.8.1). Catalysed by butyryl-CoA dehydrogenase: HMPREF0389_00744.
  Oxaloacetate => Phosphoenolpyruvate. ATP + Oxaloacetate <=> ADP + Phosphoenolpyruvate + CO2 (R00341, EC 4.1.1.49). Catalysed by phosphoenolpyruvate carboxykinase (ATP): HMPREF0389_01410.
  3-Phospho-D-glycerate => 3-Phosphonooxypyruvate. 3-Phospho-D-glycerate + NAD+ <=> 3-Phosphonooxypyruvate + NADH + H+ (R01513, EC 1.1.1.95). Catalysed by D-3-phosphoglycerate dehydrogenase / 2-oxoglutarate reductase: pdxB (HMPREF0389_00685), pdxB (HMPREF0389_00948), pdxB (HMPREF0389_01194).
  D-Ribose 5-phosphate <=> 5-Phospho-alpha-D-ribose 1-diphosphate. ATP + D-Ribose 5-phosphate <=> AMP + 5-Phospho-alpha-D-ribose 1-diphosphate (R01049, EC 2.7.6.1). Catalysed by ribose-phosphate pyrophosphokinase: prs (HMPREF0389_00576).
  4-Hydroxybutanoic acid <=> 4-Hydroxybutyryl-CoA. 4-Hydroxybutanoic acid + Acetyl-CoA <=> 4-Hydroxybutyryl-CoA + Acetate (R05336, EC 2.8.3.-). Catalysed by 4-hydroxybutyrate CoA-transferase: cat (HMPREF0389_00912).
  Butanoyl-CoA => Crotonoyl-CoA. Butanoyl-CoA + FAD <=> FADH2 + Crotonoyl-CoA (R01175, EC 1.3.8.1). Catalysed by butyryl-CoA dehydrogenase: HMPREF0389_00744.
  (S)-3-Hydroxybutanoyl-CoA <=> Acetoacetyl-CoA. (S)-3-Hydroxybutanoyl-CoA + NADP+ <=> Acetoacetyl-CoA + NADPH + H+ (R01976, EC 1.1.1.157). Catalysed by 3-hydroxybutyryl-CoA dehydrogenase: HMPREF0389_00746.
  L-Serine => Ammonia + Pyruvate. L-Serine <=> Pyruvate + Ammonia (R00220, EC 4.3.1.17). Catalysed by L-serine dehydratase: sdaAB (HMPREF0389_01608), sdaAA (HMPREF0389_01609).
  Ammonia => Carbamoyl phosphate. ATP + Ammonia + HCO3- <=> ADP + Carbamoyl phosphate + H2O (R00150, EC 2.7.2.2). Catalysed by carbamate kinase: arcC (HMPREF0389_00535).

[Modules complete in this genome]
  Cysteine biosynthesis, serine => cysteine (M00021)
  Glycolysis, core module involving three-carbon compounds (M00002)
  PRPP biosynthesis, ribose-5P => PRPP (M00005)
  Phosphate acetyltransferase-acetate kinase pathway, acetyl-CoA => acetate (M00579)
  Pyruvate oxidation, pyruvate => acetyl-CoA (M00307)
